One subsystem of Gut microbiome atlas model msp_0345, a genome-scale metabolic model of Faecalibacterium prausnitzii 8 (metagenomic species pangenome msp_0345): 10 reactions.
The model file names no subsystems; reactions are grouped by the subsystem or pathway that their identifiers have in BiGG, VMH, KEGG or MetaCyc, so a group may be only a fragment of its pathway.

1. Glycerol:NAD+ oxidoreductase, EC 1.1.1.6
   NADH + H+ + Glycerone -> NAD + Glycerol  (cytosol)

2. ATP:glycerol 3-phosphotransferase, EC 2.7.1.30
   ATP + Glycerol -> ADP + Glycerol-3-phosphate  (cytosol)

3. acyl-CoA:sn-glycerol-3-phosphate 1-O-acyltransferase, EC 2.3.1.15
   Glycerol-3-phosphate + Acyl-CoA -> CoA + 1-Acyl-sn-glycerol 3-phosphate  (cytosol)

4. 1-acylglycerol-3-phosphate O-acyltransferase, EC 2.3.1.51
   1-Acyl-sn-glycerol 3-phosphate + Acyl-CoA -> CoA + 1,2-diacyl-sn-glycerol 3-phosphate  (cytosol)

5. Glycerol:NAD+ oxidoreductase, EC 1.1.1.1, 1.1.1.2, 1.1.1.21, 1.1.1.72
   NADH + H+ + D-Glyceraldehyde -> NAD + Glycerol  (cytosol)

6. Glycerol:NADP+ oxidoreductase, EC 1.1.1.1, 1.1.1.2, 1.1.1.21, 1.1.1.72
   NADPH + H+ + D-Glyceraldehyde -> NADP + Glycerol  (cytosol)

7. D-Glyceraldehyde:NAD+ oxidoreductase, EC 1.2.1.3
   H2O + NAD + D-Glyceraldehyde -> NADH + 2 H+ + Glycerate  (cytosol)

8. ATP:1,2-diacylglycerol 3-phosphotransferase, EC 2.7.1.107
   ATP + 1,2-Diacyl-sn-glycerol -> ADP + 1,2-diacyl-sn-glycerol 3-phosphate  (cytosol)

9. 1,2-Diacyl-sn-glycerol acylhydrolase, EC 3.1.1.3, 3.1.1.79
   H2O + 1,2-Diacyl-sn-glycerol -> Carboxylic acid + H+ + Glyceride  (cytosol)

10. Glycerol-ester acylhydrolase, EC 3.1.1.23, 3.1.1.79
   H2O + Glyceride -> Carboxylic acid + H+ + Glycerol  (cytosol)

Subsystem: Glycerolipid metabolism